Ubiquinone and other terpenoid-quinone biosynthesis - Pseudomonas alvandae B21-020
KEGG pathway pcas00130
Organism: Pseudomonas alvandae B21-020 (Prokaryotes > Bacteria > other Gammaproteobacteria > Pseudomonas)
Genes are placed on KEGG's reference pathway by orthology. The organism may not use every step.
Class: Metabolism > Metabolism of cofactors and vitamins

Ubiquinone (UQ), also called coenzyme Q, and plastoquinone (PQ) are electron carriers in oxidative phosphorylation and photosynthesis, respectively. The quinoid nucleus of ubiquinone is derived from the shikimate pathway; 4-hydroxybenzoate is directly formed from chorismate in bacteria, while it can be formed from either chorismate or tyrosine in yeast. The following biosynthesis of terpenoid moiety involves reactions of prenylation, decarboxylation, and three hydroxylations alternating with three methylations. The order of these reactions are somewhat different between bacteria and yeast. Phylloquinone (vitamin K1), menaquinone (vitamin K2), and tocopherol (vitamin E) are fat-soluble vitamins. Phylloquinone is a compound present in all photosynthetic plants serving as a cofactor for photosystem I-mediated electron transport. Menaquinone is an obligatory component of the electron-transfer pathway in bacteria.

Ubiquinone biosynthesis, prokaryotes, chorismate (+ polyprenyl-PP) => ubiquinol (module M00117, complete in this genome):
1) Chorismate <=> 4-Hydroxybenzoate. 4-Hydroxybenzoate + Pyruvate <=> Chorismate (R01302, EC 4.1.3.40). Catalysed by chorismate lyase: LOY40_28725.
2) 4-Hydroxybenzoate + all-trans-Polyprenyl diphosphate => 4-Hydroxy-3-polyprenylbenzoate. all-trans-Polyprenyl diphosphate + 4-Hydroxybenzoate <=> 4-Hydroxy-3-polyprenylbenzoate + Diphosphate (R05000, EC 2.5.1.39). Catalysed by 4-hydroxybenzoate polyprenyltransferase: ubiA (LOY40_28730).
3) 4-Hydroxy-3-polyprenylbenzoate => 2-Polyprenylphenol. 2-Polyprenylphenol + CO2 <=> 4-Hydroxy-3-polyprenylbenzoate (R04985, EC 4.1.1.98). Catalysed by 4-hydroxy-3-polyprenylbenzoate decarboxylase: ubiD (LOY40_27990); flavin prenyltransferase: ubiX (LOY40_25375).
4) 2-Polyprenylphenol => 2-Polyprenyl-6-hydroxyphenol. 2-Polyprenylphenol + NADPH + H+ + Oxygen <=> 2-Polyprenyl-6-hydroxyphenol + NADP+ + H2O (R08768, EC 1.14.13.240). Catalysed by 2-polyprenylphenol 6-hydroxylase: LOY40_27895.
5) 2-Polyprenyl-6-hydroxyphenol => 2-Polyprenyl-6-methoxyphenol. 2-Polyprenyl-6-hydroxyphenol + S-Adenosyl-L-methionine <=> 2-Polyprenyl-6-methoxyphenol + S-Adenosyl-L-homocysteine (R08769, EC 2.1.1.222). Catalysed by 2-polyprenyl-6-hydroxyphenyl methylase / 3-demethylubiquinone-9 3-methyltransferase: ubiG (LOY40_20545).
6) 2-Polyprenyl-6-methoxyphenol => 2-Methoxy-6-all-trans-polyprenyl-1,4-benzoquinol. 2-Polyprenyl-6-methoxyphenol + Oxygen <=> 2-Methoxy-6-all-trans-polyprenyl-1,4-benzoquinol + H2O (R12658, EC 1.14.13.-). Catalysed by 2-octaprenyl-6-methoxyphenol hydroxylase: ubiH (LOY40_27900).
7) 2-Methoxy-6-all-trans-polyprenyl-1,4-benzoquinol => 5-Methoxy-2-methyl-3-(all-trans-polyprenyl)benzene-1,4-diol. S-Adenosyl-L-methionine + 2-Methoxy-6-all-trans-polyprenyl-1,4-benzoquinol <=> S-Adenosyl-L-homocysteine + 5-Methoxy-2-methyl-3-(all-trans-polyprenyl)benzene-1,4-diol (R09737, EC 2.1.1.201). Catalysed by demethylmenaquinone methyltransferase / 2-methoxy-6-polyprenyl-1,4-benzoquinol methylase: ubiE (LOY40_02185).
8) 5-Methoxy-2-methyl-3-(all-trans-polyprenyl)benzene-1,4-diol => 3-Demethylubiquinol. 5-Methoxy-2-methyl-3-(all-trans-polyprenyl)benzene-1,4-diol + Reduced acceptor + Oxygen <=> 3-Demethylubiquinol + Acceptor + H2O (R12067, EC 1.14.99.60). Catalysed by 3-demethoxyubiquinol 3-hydroxylase: coq7 (LOY40_26205).
9) 3-Demethylubiquinol => Ubiquinol. S-Adenosyl-L-methionine + 3-Demethylubiquinol <=> S-Adenosyl-L-homocysteine + Ubiquinol (R12657, EC 2.1.1.64). Catalysed by 2-polyprenyl-6-hydroxyphenyl methylase / 3-demethylubiquinone-9 3-methyltransferase: ubiG.

Further reactions:
1,4-Dihydroxy-2-naphthoyl-CoA => 1,4-Dihydroxy-2-naphthoate. 1,4-Dihydroxy-2-naphthoyl-CoA + H2O <=> 1,4-Dihydroxy-2-naphthoate + CoA (R07262, EC 3.1.2.28). Catalysed by 1,4-dihydroxy-2-naphthoyl-CoA hydrolase: LOY40_07955.
Demethylmenaquinol => Menaquinol. Demethylmenaquinol + S-Adenosyl-L-methionine <=> Menaquinol + S-Adenosyl-L-homocysteine (R09736, EC 2.1.1.163). Catalysed by demethylmenaquinone methyltransferase / 2-methoxy-6-polyprenyl-1,4-benzoquinol methylase: ubiE.
Phylloquinone => Phylloquinol. Phylloquinone + NADH + H+ <=> Phylloquinol + NAD+ (R03816, EC 1.6.5.2). Catalysed by NAD(P)H dehydrogenase (quinone): LOY40_15120; NAD(P)H dehydrogenase (quinone): wrbA (LOY40_06905).
Links 2-Polyprenyl-3-methyl-6-methoxy-1,4-benzoquinone and 2-Polyprenyl-3-methyl-5-hydroxy-6-methoxy-1,4-benzoquinone. 2-Polyprenyl-3-methyl-6-methoxy-1,4-benzoquinone + Reduced acceptor + Oxygen <=> 2-Polyprenyl-3-methyl-5-hydroxy-6-methoxy-1,4-benzoquinone + Acceptor + H2O (R08775, EC 1.14.13.-). Catalysed by 3-demethoxyubiquinol 3-hydroxylase: coq7.
Menaquinone => Menaquinol. Menaquinone + H+ + NADH <=> Menaquinol + NAD+ (R02964, EC 1.6.5.2). Catalysed by NAD(P)H dehydrogenase (quinone): LOY40_15120; NAD(P)H dehydrogenase (quinone): wrbA.
3-(4-Hydroxyphenyl)pyruvate => Homogentisate. 3-(4-Hydroxyphenyl)pyruvate + Oxygen <=> Homogentisate + CO2 (R02521, EC 1.13.11.27). Catalysed by 4-hydroxyphenylpyruvate dioxygenase: hppD (LOY40_11340).
4-Hydroxybenzoyl-CoA => 4-Hydroxybenzoate. 4-Hydroxybenzoyl-CoA + H2O <=> 4-Hydroxybenzoate + CoA (R01301, EC 3.1.2.23). Catalysed by 4-hydroxybenzoyl-CoA thioesterase: ybgC (LOY40_06010).
2-Polyprenyl-6-methoxyphenol + Oxygen <=> 2-Polyprenyl-6-methoxy-1,4-benzoquinone + H2O (R08773, EC 1.14.13.-). Catalysed by 2-octaprenyl-6-methoxyphenol hydroxylase: ubiH.
2-Polyprenyl-6-methoxy-1,4-benzoquinone + S-Adenosyl-L-methionine <=> 2-Polyprenyl-3-methyl-6-methoxy-1,4-benzoquinone + S-Adenosyl-L-homocysteine (R08774). Catalysed by demethylmenaquinone methyltransferase / 2-methoxy-6-polyprenyl-1,4-benzoquinol methylase: ubiE.

Modules complete in this genome:
Ubiquinone biosynthesis, prokaryotes, chorismate (+ polyprenyl-PP) => ubiquinol (M00117)
Ubiquinone biosynthesis, O2-independent, prokaryotes, chorismate (+ polyprenyl-PP) => ubiquinol (M00989)
